One subsystem of Lyngbya_aestuarii_BL_J01_net_KBase_model (jackmeersman/ComputationalBiologyResearch), a genome-scale metabolic model of Lyngbya aestuarii: 11 reactions and 11 genes.
The model file names no subsystems; reactions are grouped by the subsystem or pathway that their identifiers have in BiGG, VMH, KEGG or MetaCyc, so a group may be only a fragment of its pathway.

- H2O + Maltose -> 2 D-Glucose in the cytosol_0. maltose glucohydrolase (EC 3.2.1.20), encoded by kb|g.210635.CDS.2400 or kb|g.210635.CDS.2067.
- Maltose + Maltotetraose <-> D-Glucose + Maltopentaose in the cytosol_0. Amylomaltase (maltotetraose) (EC 2.4.1.25, 2.4.1.8, 3.2.1.20), encoded by kb|g.210635.CDS.4780 or kb|g.210635.CDS.3715.
- Maltose + Maltopentaose <-> D-Glucose + Maltohexaose in the cytosol_0. Amylomaltase (maltopentaose) (EC 2.4.1.25, 2.4.1.8, 3.2.1.20), encoded by kb|g.210635.CDS.4780 or kb|g.210635.CDS.3715.
- Maltose + Amylotriose <-> D-Glucose + Maltotetraose in the cytosol_0. Amylomaltase (maltotriose) (EC 2.4.1.25, 2.4.1.8, 3.2.1.20), encoded by kb|g.210635.CDS.3715 or kb|g.210635.CDS.4780.
- Maltose <-> TRHL in the cytosol_0. Maltose alpha-D-glucosylmutase (EC 5.4.99.16), encoded by kb|g.210635.CDS.3040.
- H2O + CELB -> 2 beta-D-Glucose in the cytosol_0. cellobiose glucohydrolase (EC 3.2.1.21), encoded by kb|g.210635.CDS.1566.
- beta-D-Glucose 1-phosphate <-> beta-D-Glucose 6-phosphate in the cytosol_0. beta-D-Glucose 1-phosphate 1,6-phosphomutase (EC 5.4.2.6), encoded by ((kb|g.210635.CDS.2446 or kb|g.210635.CDS.2339)) or ((kb|g.210635.CDS.2339 or kb|g.210635.CDS.2446)).
- H2O + CELB -> 2 D-Glucose in the cytosol_0. cellobiose glucohydrolase (EC 3.2.1.21, 3.2.1.74), encoded by kb|g.210635.CDS.1566.
- Phosphate + Sucrose <-> D-Fructose + Glucose-1-phosphate in the cytosol_0. sucrose phosphate alpha D glucosyltransferase (EC 2.4.1.7), encoded by kb|g.210635.CDS.3545.
- ATP + Glucose-1-phosphate <-> PPi + ADPglucose in the cytosol_0. ATP alpha D glucose 1 phosphate adenylyltransferase (EC 2.7.7.27), encoded by kb|g.210635.CDS.2170.
- H+ + Glucose-1-phosphate + 1,3-Bisphospho-D-glycerate <-> 3-Phosphoglycerate + alpha-D-glucose-1,6-biphosphate in the cytosol_0. 3 phospho D glyceroyl phosphate alpha D glucose 1 phosphate 6 phosphotransferase (EC 2.7.1.106), encoded by kb|g.210635.CDS.3716.

Subsystem: Starch and sucrose metabolism